85963.7 (emmamglass/PATHGENN): Biotin metabolism
Organism: Helicobacter pylori J99
6 reactions and 5 genes.
The model file names no subsystems; reactions are grouped by the subsystem or pathway that their identifiers have in BiGG, VMH, KEGG or MetaCyc, so a group may be only a fragment of its pathway.
The model names genes by KEGG entries, such as hpj:jhp_0545. These are probably homologs, not this organism's own genes.

1. 6-Carboxyhexanoyl-Coa:L-Alanine C-Carboxyhexanoyltransferase (Decarboxylating), EC 2.3.1.47
   Pimeloyl-CoA + L-Alanine + H+ ⇌ 8-Amino-7-oxononanoate + CoA + CO2  (cytosol)
   Genes: hpj:jhp_0545

2. 7,8-diaminonanoate transaminase, EC 2.6.1.62
   S-Adenosyl-L-methionine + 8-Amino-7-oxononanoate ⇌ S-Adenosyl-4-methylthio-2-oxobutanoate + 7-8-Diaminononanoate  (cytosol)
   Genes: hpj:jhp_0910

3. 7,8-Diaminononanoate:carbon-dioxide cyclo-ligase, EC 6.3.3.3
   7-8-Diaminononanoate + ATP + CO2 → Dethiobiotin + ADP + Phosphate + 3 H+  (cytosol)
   Genes: hpj:jhp_0025

4. S-Adenosyl-L-Methionine:Malonyl-Coa O-Methyltransferase, EC 2.1.1.197
   S-Adenosyl-L-methionine + Malonyl-CoA ⇌ Malonyl-CoA methyl ester + S-Adenosyl-homocysteine  (cytosol)
   Genes: hpj:jhp_1175

5. Biotin:CoA ligase (AMP-forming), EC 6.2.1.11, 6.3.4.10, 6.3.4.11
   BIOT + ATP → Biotinyl-5-AMP + PPi  (cytosol)
   Genes: hpj:jhp_1068

6. Biotinyl-5'-AMP:apo-[carboxylase] ligase (AMP-forming), EC 6.3.4.10, 6.3.4.11, 6.3.4.15
   Apo-[carboxylase] + Biotinyl-5-AMP ⇌ AMP + 2 H+ + Holo-[carboxylase]  (cytosol)
   Genes: hpj:jhp_1068